SRR9220472.asm1 (Gibbons-Lab/2021_microbiome_course_data): Lipids
Organism: an organism or community that the file does not name
4 reactions and 2 genes.
The model file names no subsystems; reactions are grouped by the subsystem or pathway that their identifiers have in BiGG, VMH, KEGG or MetaCyc, so a group may be only a fragment of its pathway.

- 2-Methylprop-2-enoyl-CoA + H2O + H+ ⇌ S 3 Hydroxyisobutyryl CoA C25H38N7O18P3S in the cytosol. Enoyl CoA hydratase  bacterial (EC 4.2.1.17), no gene assigned.
- Acetoacetyl-CoA + H+ + NADH ⇌ S 3 Hydroxybutyryl CoA + NAD+ in the cytosol. 3 hydroxyacyl CoA dehydrogenase  acetoacetyl CoA (EC 1.1.1.35), encoded by k141_7_239.
- 3-Hydroxy-2-methylpropanoate + NAD+ → H+ + S Methylmalonate semialdehyde + NADH in the cytosol. 3 hydroxyacyl CoA dehydrogenase, encoded by k141_7_239.
- Acetyl-CoA + 17 H+ + 6 Malonyl CoA + 12 NADPH → 6 CO2 + 7 CoA + 5 H2O + 12 NADP+ + Tetradecanoate (n-C14:0) in the cytosol. B-ketoacyl synthetase (n-C14:0) (EC 2.3.1.41), encoded by k141_7_317.